KBase model GCF_000008385.1: Reactions with no subsystem
Organism: Wolbachia endosymbiont strain TRS of Brugia malayi
184 reactions and 122 genes.

1. citrate hydroxymutase, EC 4.2.1.3
   Citrate ⇌ Isocitrate  (cytosol)
   Genes: WBM_RS03215

2. [Acyl-carrier-protein] acetyltransferase
   CoA + Myristoyl-ACP ⇌ Myristoyl-CoA + ACP  (cytosol)
   Genes: WBM_RS02370

3. myristoyl-glycerol-3-phosphate O-acyltransferase, EC 2.3.1.15
   Glycerol-3-phosphate + Myristoyl-CoA → CoA + 1-tetradecanoyl-sn-glycerol 3-phosphate  (cytosol)
   Genes: WBM_RS02520 and WBM_RS03715

4. myristoyl-1-acylglycerol-3-phosphate O-acyltransferase, EC 2.3.1.51
   H+ + Myristoyl-CoA + 1-tetradecanoyl-sn-glycerol 3-phosphate → CoA + 1,2-ditetradecanoyl-sn-glycerol 3-phosphate  (cytosol)
   Genes: WBM_RS04510

5. stearyl-ACP:[acyl-carrier-protein] transferase, EC 2.3.1.3
   CoA + H+ + Octodecanoyl-ACP ⇌ strcoa + ACP  (cytosol)
   Genes: WBM_RS02370

6. stearoyl-1-acylglycerol-3-phosphate O-acyltransferase, EC 2.3.1.51
   H+ + strcoa + 1-octadecanoyl-sn-glycerol 3-phosphate → CoA + 1,2-dioctadecanoyl-sn-glycerol 3-phosphate  (cytosol)
   Genes: WBM_RS04510

7. 13-methyl-tetra-decanoyl-ACP:[acyl-carrier-protein] transferase, EC 2.3.1.0
   CoA + 2 H+ + 13-methyl-tetra-decanoyl-ACP ⇌ fa3coa + ACP  (cytosol)
   Genes: WBM_RS02370

8. isopentadecanoyl-glycerol-3-phosphate O-acyltransferase, EC 2.3.1.15
   Glycerol-3-phosphate + fa3coa → CoA + 1-isopentadecanoyl-sn-glycerol 3-phosphate  (cytosol)
   Genes: WBM_RS02520 and WBM_RS03715

9. isopentadecanoyl-1-acylglycerol-3-phosphate O-acyltransferase, EC 2.3.1.51
   fa3coa + 1-isopentadecanoyl-sn-glycerol 3-phosphate → CoA + H+ + 1,2-diisopentadecanoyl-sn-glycerol 3-phosphate  (cytosol)
   Genes: WBM_RS04510

10. isopentadecanoyl-phosphatidate cytidylyltransferase, EC 2.7.7.41
   CTP + 1,2-diisopentadecanoyl-sn-glycerol 3-phosphate ⇌ PPi + H+ + CDP-1,2-diisopentadecanoylglycerol  (cytosol)
   Genes: WBM_RS04915

11. isopentadecanoyl-CDPdiacylglycerol:sn-glycerol-3-phosphate 3-phosphatidyltransferase, EC 2.7.8.5
   Glycerol-3-phosphate + CDP-1,2-diisopentadecanoylglycerol ⇌ CMP + Diisopentadecanoylphosphatidylglycerophosphate  (cytosol)
   Genes: WBM_RS04095

12. isopentadecanoyl-Phosphatidylglycerophosphate phosphohydrolase, EC 3.1.3.27
   H2O + Diisopentadecanoylphosphatidylglycerophosphate → Phosphate + H+ + Diisopentadecanoylphosphatidylglycerol  (cytosol)
   Genes: WBM_RS03595

13. isopentadecanoyl-CDPdiacylglycerol-serine O-phosphatidyltransferase, EC 2.7.8.8
   L-Serine + CDP-1,2-diisopentadecanoylglycerol → CMP + 2 H+ + Diisopentadecanoylphosphatidylserine  (cytosol)
   Genes: WBM_RS02535

14. isopentadecanoyl-phosphatidylserine decarboxylase, EC 4.1.1.65
   2 H+ + Diisopentadecanoylphosphatidylserine ⇌ CO2 + Diisopentadecanoylphosphatidylethanolamine  (cytosol)
   Genes: WBM_RS02540

15. 2-methylbutanoyl-CoA:[acyl-carrier-protein] transferase, EC 2.3.1.0
   2-Methylbutyryl-CoA + ACP ⇌ CoA + H+ + 2-methylbutyryl-ACP  (cytosol)
   Genes: WBM_RS02370

16. 4-methyl-3-oxo-hexanoyl-ACP:malonyl-[acyl-carrier-protein] C-acyltransferase (decarboxylating), EC 2.3.1.0
   Malonyl-acyl-carrierprotein- + 2-methylbutyryl-ACP → CO2 + ACP + 4-methyl-3-oxo-hexanoyl-ACP  (cytosol)
   Genes: WBM_RS03710 and WBM_RS04540

17. 2-methylpropionyl-CoA:[acyl-carrier-protein] transferase, EC 2.3.1.0
   Isobutyryl-CoA + ACP ⇌ CoA + H+ + isobutyryl-ACP  (cytosol)
   Genes: WBM_RS02370

18. 2-methylpropionyl-ACP:malonyl-[acyl-carrier-protein] C-acyltransferase (decarboxylating), EC 2.3.1.0
   Malonyl-acyl-carrierprotein- + isobutyryl-ACP → CO2 + ACP + 4-methyl-3-oxo-pentanoyl-ACP  (cytosol)
   Genes: WBM_RS03710 and WBM_RS04540

19. 14-methyl-hexa-decanoyl-ACP:[acyl-carrier-protein] transferase, EC 2.3.1.0
   CoA + 2 H+ + 14-methyl-hexa-decanoyl-ACP ⇌ fa12coa + ACP  (cytosol)
   Genes: WBM_RS02370

20. anteisoheptadecanoyl-1-acylglycerol-3-phosphate O-acyltransferase, EC 2.3.1.51
   fa12coa + 1-anteisoheptadecanoyl-sn-glycerol 3-phosphate → CoA + H+ + 1,2-dianteisoheptadecanoyl-sn-glycerol 3-phosphate  (cytosol)
   Genes: WBM_RS04510

21. anteisoheptadecanoyl-phosphatidate cytidylyltransferase, EC 2.7.7.41
   CTP + 1,2-dianteisoheptadecanoyl-sn-glycerol 3-phosphate ⇌ PPi + H+ + CDP-1,2-dianteisoheptadecanoylglycerol  (cytosol)
   Genes: WBM_RS04915

22. anteisoheptadecanoyl-CDPdiacylglycerol-serine O-phosphatidyltransferase, EC 2.7.8.8
   L-Serine + CDP-1,2-dianteisoheptadecanoylglycerol → CMP + 2 H+ + Dianteisoheptadecanoylphosphatidylserine  (cytosol)
   Genes: WBM_RS02535

23. anteisoheptadecanoyl-phosphatidylserine decarboxylase, EC 4.1.1.65
   2 H+ + Dianteisoheptadecanoylphosphatidylserine ⇌ CO2 + Dianteisoheptadecanoylphosphatidylethanolamine  (cytosol)
   Genes: WBM_RS02540

24. GramNegativeBiomass auto biomass
   35.5403 H2O + 40.1102 ATP + 0.00309647 NAD + 0.00309647 NADP + 0.00309647 CoA + 0.00309647 FAD + 0.00309647 Pyridoxal phosphate + 0.00309647 S-Adenosyl-L-methionine + 0.219088 L-Glutamate + 0.00309647 Heme + 0.00309647 Mn2+ + 0.50987 Glycine + 0.00309647 Zn2+ + 0.427934 L-Alanine + 0.135407 GTP + 0.285438 L-Lysine + 0.200831 L-Aspartate + 0.00309647 GSH + 0.00309647 Sulfate + 0.246697 L-Arginine + 0.0841036 CTP + 0.219088 L-Glutamine + 0.179456 L-Serine + 0.00309647 TPP + 0.00309647 Cu2+ + 0.127801 L-Methionine + 0.0908319 UTP + 0.00309647 Ca2+ + 0.0472019 L-Tryptophan + 0.154519 L-Phenylalanine + 0.120677 L-Tyrosine + 0.0761465 L-Cysteine + 0.00309647 Tetrahydrofolate + 0.00309647 Cl- + 0.375389 L-Leucine + 0.0210866 dATP + 0.00309647 Putrescine + 0.0792636 L-Histidine + 0.184355 L-Proline + 0.200831 L-Asparagine + 0.00309647 Co2+ + 0.352233 L-Valine + 0.211073 L-Threonine + 0.00309647 Calomide + 0.00309647 10-Formyltetrahydrofolate + 0.00309647 K+ + 0.00309647 Riboflavin + 0.0109599 dGTP + 0.00309647 Mg + 0.00309647 Spermidine + 0.241799 L-Isoleucine + 0.00309647 5-Methyltetrahydrofolate + 0.0109599 dCTP + 0.0210866 TTP + 0.00309647 Siroheme + 0.0250106 Bactoprenyl diphosphate + 0.00309647 Fe2+ + 0.00309647 fe3 + 0.00309647 ACP + 0.00309647 2-Demethylmenaquinone 8 + 0.0250106 core oligosaccharide lipid A + 0.00309647 Menaquinone 8 + 0.010648 phosphatidylethanolamine dioctadecanoyl + 0.010648 Phosphatidylglycerol dioctadecanoyl + 0.00309647 Ubiquinone-8 + 0.0250106 Peptidoglycan polymer (n subunits) + 0.010648 Diisoheptadecanoylphosphatidylethanolamine + 0.010648 Dianteisoheptadecanoylphosphatidylethanolamine + 0.010648 Diisoheptadecanoylphosphatidylglycerol + 0.010648 Dianteisoheptadecanoylphosphatidylglycerol + 0.010648 Stearoylcardiolipin (B. subtilis) + 0.010648 Isoheptadecanoylcardiolipin (B. subtilis) + 0.010648 Anteisoheptadecanoylcardiolipin (B. subtilis) + Protein biosynthesis + DNA replication + RNA transcription → 40 ADP + 39.9969 Phosphate + 0.484611 PPi + 40 H+ + 0.00309647 Dimethylbenzimidazole + 0.00309647 Cobinamide + Biomass + 0.00309647 apo-ACP + 0.0250106 Peptidoglycan polymer (n-1 subunits)  (cytosol)

25. Peptidoglycan subunit synthesis
   Undecaprenyl-diphospho-N-acetylmuramoyl--N-acetylglucosamine-L-ala-D-glu-meso-2-6-diaminopimeloyl-D-ala-D-ala + Peptidoglycan polymer (n-1 subunits) → Bactoprenyl diphosphate + Peptidoglycan polymer (n subunits)  (cytosol)

26. anteisoheptadecanoyl-CDPdiacylglycerol:sn-glycerol-3-phosphate 3-phosphatidyltransferase, EC 2.7.8.5
   Glycerol-3-phosphate + CDP-1,2-dianteisoheptadecanoylglycerol ⇌ CMP + Dianteisoheptadecanoylphosphatidylglycerophosphate  (cytosol)
   Genes: WBM_RS04095

27. anteisoheptadecanoyl-Phosphatidylglycerophosphate phosphohydrolase, EC 3.1.3.27
   H2O + Dianteisoheptadecanoylphosphatidylglycerophosphate → Phosphate + H+ + Dianteisoheptadecanoylphosphatidylglycerol  (cytosol)
   Genes: WBM_RS03595

28. anteisoheptadecanoyl-cardiolipin synthase
   2 Dianteisoheptadecanoylphosphatidylglycerol → Glycerol + Anteisoheptadecanoylcardiolipin (B. subtilis)  (cytosol)

29. anteisoheptadecanoyl-glycerol-3-phosphate O-acyltransferase, EC 2.3.1.15
   Glycerol-3-phosphate + fa12coa → CoA + 1-anteisoheptadecanoyl-sn-glycerol 3-phosphate  (cytosol)
   Genes: WBM_RS02520 and WBM_RS03715

30. 12-methyl-tetra-decanoyl-ACP:[acyl-carrier-protein] transferase, EC 2.3.1.0
   CoA + 2 H+ + 12-methyl-tetra-decanoyl-ACP ⇌ fa4coa + ACP  (cytosol)
   Genes: WBM_RS02370

31. anteisopentadecanoyl-glycerol-3-phosphate O-acyltransferase, EC 2.3.1.15
   Glycerol-3-phosphate + fa4coa → CoA + 1-anteisopentadecanoyl-sn-glycerol 3-phosphate  (cytosol)
   Genes: WBM_RS02520 and WBM_RS03715

32. anteisopentadecanoyl-1-acylglycerol-3-phosphate O-acyltransferase, EC 2.3.1.51
   fa4coa + 1-anteisopentadecanoyl-sn-glycerol 3-phosphate → CoA + H+ + 1,2-dianteisopentadecanoyl-sn-glycerol 3-phosphate  (cytosol)
   Genes: WBM_RS04510

33. anteisopentadecanoyl-phosphatidate cytidylyltransferase, EC 2.7.7.41
   CTP + 1,2-dianteisopentadecanoyl-sn-glycerol 3-phosphate ⇌ PPi + H+ + CDP-1,2-dianteisopentadecanoylglycerol  (cytosol)
   Genes: WBM_RS04915

34. anteisopentadecanoyl-CDPdiacylglycerol-serine O-phosphatidyltransferase, EC 2.7.8.8
   L-Serine + CDP-1,2-dianteisopentadecanoylglycerol → CMP + 2 H+ + Dianteisopentadecanoylphosphatidylserine  (cytosol)
   Genes: WBM_RS02535

35. anteisopentadecanoyl-phosphatidylserine decarboxylase, EC 4.1.1.65
   2 H+ + Dianteisopentadecanoylphosphatidylserine ⇌ CO2 + Dianteisopentadecanoylphosphatidylethanolamine  (cytosol)
   Genes: WBM_RS02540

36. anteisopentadecanoyl-CDPdiacylglycerol:sn-glycerol-3-phosphate 3-phosphatidyltransferase, EC 2.7.8.5
   Glycerol-3-phosphate + CDP-1,2-dianteisopentadecanoylglycerol ⇌ CMP + Dianteisopentadecanoylphosphatidylglycerophosphate  (cytosol)
   Genes: WBM_RS04095

37. anteisopentadecanoyl-Phosphatidylglycerophosphate phosphohydrolase, EC 3.1.3.27
   H2O + Dianteisopentadecanoylphosphatidylglycerophosphate → Phosphate + H+ + Dianteisopentadecanoylphosphatidylglycerol  (cytosol)
   Genes: WBM_RS03595

38. 12-methyl-tridecanoyl-ACP:[acyl-carrier-protein] transferase, EC 2.3.1.0
   CoA + 2 H+ + 12-methyl-tridecanoyl-ACP ⇌ fa1coa + ACP  (cytosol)
   Genes: WBM_RS02370

39. isotetradecanoyl-1-acylglycerol-3-phosphate O-acyltransferase, EC 2.3.1.51
   fa1coa + 1-isotetradecanoyl-sn-glycerol 3-phosphate → CoA + H+ + 1,2-diisotetradecanoyl-sn-glycerol 3-phosphate  (cytosol)
   Genes: WBM_RS04510

40. isotetradecanoyl-phosphatidate cytidylyltransferase, EC 2.7.7.41
   CTP + 1,2-diisotetradecanoyl-sn-glycerol 3-phosphate ⇌ PPi + H+ + CDP-1,2-diisotetradecanoylglycerol  (cytosol)
   Genes: WBM_RS04915

41. isotetradecanoyl-CDPdiacylglycerol-serine O-phosphatidyltransferase, EC 2.7.8.8
   L-Serine + CDP-1,2-diisotetradecanoylglycerol → CMP + 2 H+ + Diisotetradecanoylphosphatidylserine  (cytosol)
   Genes: WBM_RS02535

42. isotetradecanoyl-phosphatidylserine decarboxylase, EC 4.1.1.65
   2 H+ + Diisotetradecanoylphosphatidylserine ⇌ CO2 + Diisotetradecanoylphosphatidylethanolamine  (cytosol)
   Genes: WBM_RS02540

43. isotetradecanoyl-CDPdiacylglycerol:sn-glycerol-3-phosphate 3-phosphatidyltransferase, EC 2.7.8.5
   Glycerol-3-phosphate + CDP-1,2-diisotetradecanoylglycerol ⇌ CMP + Diisotetradecanoylphosphatidylglycerophosphate  (cytosol)
   Genes: WBM_RS04095

44. isotetradecanoyl-Phosphatidylglycerophosphate phosphohydrolase, EC 3.1.3.27
   H2O + Diisotetradecanoylphosphatidylglycerophosphate → Phosphate + H+ + Diisotetradecanoylphosphatidylglycerol  (cytosol)
   Genes: WBM_RS03595

45. isotetradecanoyl-glycerol-3-phosphate O-acyltransferase, EC 2.3.1.15
   Glycerol-3-phosphate + fa1coa → CoA + 1-isotetradecanoyl-sn-glycerol 3-phosphate  (cytosol)
   Genes: WBM_RS02520 and WBM_RS03715

46. 15-methyl-hexa-decanoyl-ACP:[acyl-carrier-protein] transferase, EC 2.3.1.0
   CoA + 2 H+ + 15-methyl-hexa-decanoyl-ACP ⇌ fa11coa + ACP  (cytosol)
   Genes: WBM_RS02370

47. isoheptadecanoyl-glycerol-3-phosphate O-acyltransferase, EC 2.3.1.15
   Glycerol-3-phosphate + fa11coa → CoA + 1-isoheptadecanoyl-sn-glycerol 3-phosphate  (cytosol)
   Genes: WBM_RS02520 and WBM_RS03715

48. isoheptadecanoyl-1-acylglycerol-3-phosphate O-acyltransferase, EC 2.3.1.51
   fa11coa + 1-isoheptadecanoyl-sn-glycerol 3-phosphate → CoA + H+ + 1,2-diisoheptadecanoyl-sn-glycerol 3-phosphate  (cytosol)
   Genes: WBM_RS04510

49. isoheptadecanoyl-phosphatidate cytidylyltransferase, EC 2.7.7.41
   CTP + 1,2-diisoheptadecanoyl-sn-glycerol 3-phosphate ⇌ PPi + H+ + CDP-1,2-diisoheptadecanoylglycerol  (cytosol)
   Genes: WBM_RS04915

50. isoheptadecanoyl-CDPdiacylglycerol-serine O-phosphatidyltransferase, EC 2.7.8.8
   L-Serine + CDP-1,2-diisoheptadecanoylglycerol → CMP + 2 H+ + Diisoheptadecanoylphosphatidylserine  (cytosol)
   Genes: WBM_RS02535

51. isoheptadecanoyl-phosphatidylserine decarboxylase, EC 4.1.1.65
   2 H+ + Diisoheptadecanoylphosphatidylserine ⇌ CO2 + Diisoheptadecanoylphosphatidylethanolamine  (cytosol)
   Genes: WBM_RS02540

52. isoheptadecanoyl-CDPdiacylglycerol:sn-glycerol-3-phosphate 3-phosphatidyltransferase, EC 2.7.8.5
   Glycerol-3-phosphate + CDP-1,2-diisoheptadecanoylglycerol ⇌ CMP + Diisoheptadecanoylphosphatidylglycerophosphate  (cytosol)
   Genes: WBM_RS04095

53. isoheptadecanoyl-Phosphatidylglycerophosphate phosphohydrolase, EC 3.1.3.27
   H2O + Diisoheptadecanoylphosphatidylglycerophosphate → Phosphate + H+ + Diisoheptadecanoylphosphatidylglycerol  (cytosol)
   Genes: WBM_RS03595

54. isoheptadecanoyl-cardiolipin synthase
   2 Diisoheptadecanoylphosphatidylglycerol → Glycerol + Isoheptadecanoylcardiolipin (B. subtilis)  (cytosol)

55. 14-methyl-pentadecanoyl-ACP:[acyl-carrier-protein] transferase, EC 2.3.1.0
   CoA + 2 H+ + 14-methyl-pentadecanoyl-ACP ⇌ fa6coa + ACP  (cytosol)
   Genes: WBM_RS02370

56. isohexadecanoyl-1-acylglycerol-3-phosphate O-acyltransferase, EC 2.3.1.51
   fa6coa + 1-isohexadecanoyl-sn-glycerol 3-phosphate → CoA + H+ + 1,2-diisohexadecanoyl-sn-glycerol 3-phosphate  (cytosol)
   Genes: WBM_RS04510

57. isohexadecanoyl-phosphatidate cytidylyltransferase, EC 2.7.7.41
   CTP + 1,2-diisohexadecanoyl-sn-glycerol 3-phosphate ⇌ PPi + H+ + CDP-1,2-diisohexadecanoylglycerol  (cytosol)
   Genes: WBM_RS04915

58. isohexadecanoyl-CDPdiacylglycerol-serine O-phosphatidyltransferase, EC 2.7.8.8
   L-Serine + CDP-1,2-diisohexadecanoylglycerol → CMP + 2 H+ + Diisohexadecanoylphosphatidylserine  (cytosol)
   Genes: WBM_RS02535

59. isohexadecanoyl-phosphatidylserine decarboxylase, EC 4.1.1.65
   2 H+ + Diisohexadecanoylphosphatidylserine ⇌ CO2 + Diisohexadecanoylphosphatidylethanolamine  (cytosol)
   Genes: WBM_RS02540

60. isohexadecanoyl-CDPdiacylglycerol:sn-glycerol-3-phosphate 3-phosphatidyltransferase, EC 2.7.8.5
   Glycerol-3-phosphate + CDP-1,2-diisohexadecanoylglycerol ⇌ CMP + Diisohexadecanoylphosphatidylglycerophosphate  (cytosol)
   Genes: WBM_RS04095

61. isohexadecanoyl-Phosphatidylglycerophosphate phosphohydrolase, EC 3.1.3.27
   H2O + Diisohexadecanoylphosphatidylglycerophosphate → Phosphate + H+ + Diisohexadecanoylphosphatidylglycerol  (cytosol)
   Genes: WBM_RS03595

62. isohexadecanoyl-glycerol-3-phosphate O-acyltransferase, EC 2.3.1.15
   Glycerol-3-phosphate + fa6coa → CoA + 1-isohexadecanoyl-sn-glycerol 3-phosphate  (cytosol)
   Genes: WBM_RS02520 and WBM_RS03715

63. 3-methylbutanoyl-CoA:[acyl-carrier-protein] transferase, EC 2.3.1.0
   Isovaleryl-CoA + ACP ⇌ CoA + H+ + isovaleryl-ACP  (cytosol)
   Genes: WBM_RS02370

64. 3-methylbutanoyl-ACP:malonyl-[acyl-carrier-protein] C-acyltransferase (decarboxylating), EC 2.3.1.0
   Malonyl-acyl-carrierprotein- + isovaleryl-ACP → CO2 + ACP + 5-methyl-3-oxo-hexanoyl-ACP  (cytosol)
   Genes: WBM_RS03710 and WBM_RS04540

65. 5-methyl-3-oxo-hexanoyl-ACP:NADP+ oxidoreductase, EC 1.1.1.0
   NADPH + H+ + 5-methyl-3-oxo-hexanoyl-ACP ⇌ NADP + 5-methyl-3-hydroxy-hexanoyl-ACP  (cytosol)
   Genes: WBM_RS01845

66. 5-methyl-3-hydroxy-hexanoyl-ACP hydro-lyase, EC 4.2.1.0
   5-methyl-3-hydroxy-hexanoyl-ACP → H2O + 5-methyl-trans-hex-2-enoyl-ACP  (cytosol)

67. 5-methyl-trans-hex-2-enoyl-ACP:NAD+ oxidoreductase (A-specific), EC 1.3.1.0
   NADH + H+ + 5-methyl-trans-hex-2-enoyl-ACP → NAD + 5-methyl-hexanoyl-ACP  (cytosol)
   Genes: WBM_RS02790

68. 5-methyl-hexanoyl-ACP:malonyl-[acyl-carrier-protein] C-acyltransferase (decarboxylating), EC 2.3.1.0
   Malonyl-acyl-carrierprotein- + 5-methyl-hexanoyl-ACP → CO2 + ACP + 7-methyl-3-oxo-octanoyl-ACP  (cytosol)
   Genes: WBM_RS03710 and WBM_RS04540

69. 7-methyl-3-oxo-octanoyl-ACP:NADP+ oxidoreductase, EC 1.1.1.0
   NADPH + H+ + 7-methyl-3-oxo-octanoyl-ACP ⇌ NADP + 7-methyl-3-hydroxy-octanoyl-ACP  (cytosol)
   Genes: WBM_RS01845

70. 7-methyl-3-hydroxy-octanoyl-ACP hydro-lyase, EC 4.2.1.0
   7-methyl-3-hydroxy-octanoyl-ACP → H2O + 7-methyl-trans-oct-2-enoyl-ACP  (cytosol)

71. 7-methyl-trans-oct-2-enoyl-ACP:NAD+ oxidoreductase (A-specific), EC 1.3.1.0
   NADH + H+ + 7-methyl-trans-oct-2-enoyl-ACP → NAD + 7-methyl-octanoyl-ACP  (cytosol)
   Genes: WBM_RS02790

72. 7-methyl-octanoyl-ACP:malonyl-[acyl-carrier-protein] C-acyltransferase (decarboxylating), EC 2.3.1.0
   Malonyl-acyl-carrierprotein- + 7-methyl-octanoyl-ACP → CO2 + ACP + 9-methyl-3-oxo-decanoyl-ACP  (cytosol)
   Genes: WBM_RS03710 and WBM_RS04540

73. 9-methyl-3-oxo-decanoyl-ACP:NADP+ oxidoreductase, EC 1.1.1.0
   NADPH + H+ + 9-methyl-3-oxo-decanoyl-ACP ⇌ NADP + 9-methyl-3-hydroxy-decanoyl-ACP  (cytosol)
   Genes: WBM_RS01845

74. 9-methyl-3-hydroxy-decanoyl-ACP hydro-lyase, EC 4.2.1.0
   9-methyl-3-hydroxy-decanoyl-ACP → H2O + 9-methyl-trans-dec-2-enoyl-ACP  (cytosol)

75. 9-methyl-trans-dec-2-enoyl-ACP:NAD+ oxidoreductase (A-specific), EC 1.3.1.0
   NADH + H+ + 9-methyl-trans-dec-2-enoyl-ACP → NAD + 9-methyl-decanoyl-ACP  (cytosol)
   Genes: WBM_RS02790

76. 9-methyl-decanoyl-ACP:malonyl-[acyl-carrier-protein] C-acyltransferase (decarboxylating), EC 2.3.1.0
   Malonyl-acyl-carrierprotein- + 9-methyl-decanoyl-ACP → CO2 + ACP + 11-methyl-3-oxo-dodecanoyl-ACP  (cytosol)
   Genes: WBM_RS03710 and WBM_RS04540

77. 11-methyl-3-oxo-dodecanoyl-ACP:NADP+ oxidoreductase, EC 1.1.1.0
   NADPH + H+ + 11-methyl-3-oxo-dodecanoyl-ACP ⇌ NADP + 11-methyl-3-hydroxy-dodecanoyl-ACP  (cytosol)
   Genes: WBM_RS01845

78. 11-methyl-3-hydroxy-dodecanoyl-ACP hydro-lyase, EC 4.2.1.0
   11-methyl-3-hydroxy-dodecanoyl-ACP → H2O + 11-methyl-trans-dodec-2-enoyl-ACP  (cytosol)

79. 11-methyl-trans-dodec-2-enoyl-ACP:NAD+ oxidoreductase (A-specific), EC 1.3.1.0
   NADH + H+ + 11-methyl-trans-dodec-2-enoyl-ACP → NAD + 11-methyl-dodecanoyl-ACP  (cytosol)
   Genes: WBM_RS02790

80. 11-methyl-dodecanoyl-ACP:malonyl-[acyl-carrier-protein] C-acyltransferase (decarboxylating), EC 2.3.1.0
   Malonyl-acyl-carrierprotein- + 11-methyl-dodecanoyl-ACP → CO2 + ACP + 13-methyl-3-oxo-tetra-decanoyl-ACP  (cytosol)
   Genes: WBM_RS03710 and WBM_RS04540

81. 13-methyl-3-oxo-tetra-decanoyl-ACP:NADP+ oxidoreductase, EC 1.1.1.0
   NADPH + H+ + 13-methyl-3-oxo-tetra-decanoyl-ACP ⇌ NADP + 13-methyl-3-hydroxy-tetra-decanoyl-ACP  (cytosol)
   Genes: WBM_RS01845

82. 13-methyl-3-hydroxy-tetra-decanoyl-ACP hydro-lyase, EC 4.2.1.0
   13-methyl-3-hydroxy-tetra-decanoyl-ACP → H2O + 13-methyl-trans-tetra-dec-2-enoyl-ACP  (cytosol)

83. 13-methyl-trans-tetra-dec-2-enoyl-ACP:NAD+ oxidoreductase (A-specific), EC 1.3.1.0
   NADH + H+ + 13-methyl-trans-tetra-dec-2-enoyl-ACP → NAD + 13-methyl-tetra-decanoyl-ACP  (cytosol)
   Genes: WBM_RS02790

84. 13-methyl-tetra-decanoyl-ACP:malonyl-[acyl-carrier-protein] C-acyltransferase (decarboxylating), EC 2.3.1.0
   Malonyl-acyl-carrierprotein- + 13-methyl-tetra-decanoyl-ACP → CO2 + ACP + 15-methyl-3-oxo-hexa-decanoyl-ACP  (cytosol)
   Genes: WBM_RS03710 and WBM_RS04540

85. 15-methyl-3-oxo-hexa-decanoyl-ACP:NADP+ oxidoreductase, EC 1.1.1.0
   NADPH + H+ + 15-methyl-3-oxo-hexa-decanoyl-ACP ⇌ NADP + 15-methyl-3-hydroxy-hexa-decanoyl-ACP  (cytosol)
   Genes: WBM_RS01845

86. 15-methyl-3-hydroxy-hexa-decanoyl-ACP hydro-lyase, EC 4.2.1.0
   15-methyl-3-hydroxy-hexa-decanoyl-ACP → H2O + 15-methyl-trans-hexa-dec-2-enoyl-ACP  (cytosol)

87. 15-methyl-trans-hexa-dec-2-enoyl-ACP:NAD+ oxidoreductase (A-specific), EC 1.3.1.0
   NADH + H+ + 15-methyl-trans-hexa-dec-2-enoyl-ACP → NAD + 15-methyl-hexa-decanoyl-ACP  (cytosol)
   Genes: WBM_RS02790

88. 4-methyl-3-oxo-pentanoyl-ACP:NADP+ oxidoreductase, EC 1.1.1.0
   NADPH + H+ + 4-methyl-3-oxo-pentanoyl-ACP ⇌ NADP + 4-methyl-3-hydroxy-pentanoyl-ACP  (cytosol)
   Genes: WBM_RS01845

89. 4-methyl-3-oxo-hexanoyl-ACP:NADP+ oxidoreductase, EC 1.1.1.0
   NADPH + H+ + 4-methyl-3-oxo-hexanoyl-ACP ⇌ NADP + 4-methyl-3-hydroxy-hexanoyl-ACP  (cytosol)
   Genes: WBM_RS01845

90. 4-methyl-3-hydroxy-hexanoyl-ACP hydro-lyase, EC 4.2.1.0
   4-methyl-3-hydroxy-hexanoyl-ACP → H2O + 4-methyl-trans-hex-2-enoyl-ACP  (cytosol)

91. 4-methyl-trans-hex-2-enoyl-ACP:NAD+ oxidoreductase (A-specific), EC 1.3.1.0
   NADH + H+ + 4-methyl-trans-hex-2-enoyl-ACP → NAD + 4-methyl-hexanoyl-ACP  (cytosol)
   Genes: WBM_RS02790

92. 4-methyl-hexanoyl-ACP:malonyl-[acyl-carrier-protein] C-acyltransferase (decarboxylating), EC 2.3.1.0
   Malonyl-acyl-carrierprotein- + 4-methyl-hexanoyl-ACP → CO2 + ACP + 6-methyl-3-oxo-octanoyl-ACP  (cytosol)
   Genes: WBM_RS03710 and WBM_RS04540

93. 6-methyl-3-oxo-octanoyl-ACP:NADP+ oxidoreductase, EC 1.1.1.0
   NADPH + H+ + 6-methyl-3-oxo-octanoyl-ACP ⇌ NADP + 6-methyl-3-hydroxy-octanoyl-ACP  (cytosol)
   Genes: WBM_RS01845

94. 6-methyl-3-hydroxy-octanoyl-ACP hydro-lyase, EC 4.2.1.0
   6-methyl-3-hydroxy-octanoyl-ACP → H2O + 6-methyl-trans-oct-2-enoyl-ACP  (cytosol)

95. 6-methyl-trans-oct-2-enoyl-ACP:NAD+ oxidoreductase (A-specific), EC 1.3.1.0
   NADH + H+ + 6-methyl-trans-oct-2-enoyl-ACP → NAD + 6-methyl-octanoyl-ACP  (cytosol)
   Genes: WBM_RS02790

96. 6-methyl-octanoyl-ACP:malonyl-[acyl-carrier-protein] C-acyltransferase (decarboxylating), EC 2.3.1.0
   Malonyl-acyl-carrierprotein- + 6-methyl-octanoyl-ACP → CO2 + ACP + 8-methyl-3-oxo-decanoyl-ACP  (cytosol)
   Genes: WBM_RS03710 and WBM_RS04540

97. 8-methyl-3-oxo-decanoyl-ACP:NADP+ oxidoreductase, EC 1.1.1.0
   NADPH + H+ + 8-methyl-3-oxo-decanoyl-ACP ⇌ NADP + 8-methyl-3-hydroxy-decanoyl-ACP  (cytosol)
   Genes: WBM_RS01845

98. 8-methyl-3-hydroxy-decanoyl-ACP hydro-lyase, EC 4.2.1.0
   8-methyl-3-hydroxy-decanoyl-ACP → H2O + 8-methyl-trans-dec-2-enoyl-ACP  (cytosol)

99. 8-methyl-trans-dec-2-enoyl-ACP:NAD+ oxidoreductase (A-specific), EC 1.3.1.0
   NADH + H+ + 8-methyl-trans-dec-2-enoyl-ACP → NAD + 8-methyl-decanoyl-ACP  (cytosol)
   Genes: WBM_RS02790

100. 8-methyl-decanoyl-ACP:malonyl-[acyl-carrier-protein] C-acyltransferase (decarboxylating), EC 2.3.1.0
   Malonyl-acyl-carrierprotein- + 8-methyl-decanoyl-ACP → CO2 + ACP + 10-methyl-3-oxo-dodecanoyl-ACP  (cytosol)
   Genes: WBM_RS03710 and WBM_RS04540

101. 10-methyl-3-oxo-dodecanoyl-ACP:NADP+ oxidoreductase, EC 1.1.1.0
   NADPH + H+ + 10-methyl-3-oxo-dodecanoyl-ACP ⇌ NADP + 10-methyl-3-hydroxy-dodecanoyl-ACP  (cytosol)
   Genes: WBM_RS01845

102. 10-methyl-3-hydroxy-dodecanoyl-ACP hydro-lyase, EC 4.2.1.0
   10-methyl-3-hydroxy-dodecanoyl-ACP → H2O + 10-methyl-trans-dodec-2-enoyl-ACP  (cytosol)

103. 10-methyl-trans-dodec-2-enoyl-ACP:NAD+ oxidoreductase (A-specific), EC 1.3.1.0
   NADH + H+ + 10-methyl-trans-dodec-2-enoyl-ACP → NAD + 10-methyl-dodecanoyl-ACP  (cytosol)
   Genes: WBM_RS02790

104. 10-methyl-dodecanoyl-ACP:malonyl-[acyl-carrier-protein] C-acyltransferase (decarboxylating), EC 2.3.1.0
   Malonyl-acyl-carrierprotein- + 10-methyl-dodecanoyl-ACP → CO2 + ACP + 12-methyl-3-oxo-tetra-decanoyl-ACP  (cytosol)
   Genes: WBM_RS03710 and WBM_RS04540

105. 12-methyl-3-oxo-tetra-decanoyl-ACP:NADP+ oxidoreductase, EC 1.1.1.0
   NADPH + H+ + 12-methyl-3-oxo-tetra-decanoyl-ACP ⇌ NADP + 12-methyl-3-hydroxy-tetra-decanoyl-ACP  (cytosol)
   Genes: WBM_RS01845

106. 12-methyl-3-hydroxy-tetra-decanoyl-ACP hydro-lyase, EC 4.2.1.0
   12-methyl-3-hydroxy-tetra-decanoyl-ACP → H2O + 12-methyl-trans-tetra-dec-2-enoyl-ACP  (cytosol)

107. 12-methyl-trans-tetra-dec-2-enoyl-ACP:NAD+ oxidoreductase (A-specific), EC 1.3.1.0
   NADH + H+ + 12-methyl-trans-tetra-dec-2-enoyl-ACP → NAD + 12-methyl-tetra-decanoyl-ACP  (cytosol)
   Genes: WBM_RS02790

108. 12-methyl-tetra-decanoyl-ACP:malonyl-[acyl-carrier-protein] C-acyltransferase (decarboxylating), EC 2.3.1.0
   Malonyl-acyl-carrierprotein- + 12-methyl-tetra-decanoyl-ACP → CO2 + ACP + 14-methyl-3-oxo-hexa-decanoyl-ACP  (cytosol)
   Genes: WBM_RS03710 and WBM_RS04540

109. 14-methyl-3-oxo-hexa-decanoyl-ACP:NADP+ oxidoreductase, EC 1.1.1.0
   NADPH + H+ + 14-methyl-3-oxo-hexa-decanoyl-ACP ⇌ NADP + 14-methyl-3-hydroxy-hexa-decanoyl-ACP  (cytosol)
   Genes: WBM_RS01845

110. 14-methyl-3-hydroxy-hexa-decanoyl-ACP hydro-lyase, EC 4.2.1.0
   14-methyl-3-hydroxy-hexa-decanoyl-ACP → H2O + 14-methyl-trans-hexa-dec-2-enoyl-ACP  (cytosol)

111. 14-methyl-trans-hexa-dec-2-enoyl-ACP:NAD+ oxidoreductase (A-specific), EC 1.3.1.0
   NADH + H+ + 14-methyl-trans-hexa-dec-2-enoyl-ACP → NAD + 14-methyl-hexa-decanoyl-ACP  (cytosol)
   Genes: WBM_RS02790

112. DNA replication
   → DNA replication  (cytosol)
   Genes: WBM_RS02960 and WBM_RS03860 and WBM_RS04675 and WBM_RS00225 and WBM_RS03285 and WBM_RS01620 and WBM_RS02410 and WBM_RS01265 and WBM_RS03780 and WBM_RS02555 and WBM_RS01140 and WBM_RS04570 and WBM_RS01045 and WBM_RS02580

113. aminopeptidase, EC 3.4.13.18
   H2O + gly-asp-L ⇌ Glycine + L-Aspartate  (cytosol)
   Genes: WBM_RS00695 or WBM_RS03805

114. Gly-Phe aminopeptidase, EC 3.4.11.2
   H2O + Gly-Phe ⇌ Glycine + L-Phenylalanine  (cytosol)
   Genes: WBM_RS00695 or WBM_RS03805

115. aminopeptidase, EC 3.4.13.18
   H2O + L-alanylglycine ⇌ Glycine + L-Alanine  (cytosol)
   Genes: WBM_RS00695 or WBM_RS03805

116. Gly-Try aminopeptidase, EC 3.4.11.2
   H2O + Gly-Tyr ⇌ Glycine + L-Tyrosine  (cytosol)
   Genes: WBM_RS00695 or WBM_RS03805

117. aminopeptidase, EC 3.4.13.18
   H2O + Gly-Gln ⇌ Glycine + L-Glutamine  (cytosol)
   Genes: WBM_RS00695 or WBM_RS03805

118. Gly-Cys aminopeptidase, EC 3.4.11.2
   H2O + Gly-Cys ⇌ Glycine + L-Cysteine  (cytosol)
   Genes: WBM_RS00695 or WBM_RS03805

119. methionyl aminopeptidase
   H2O + gly-glu-L ⇌ L-Glutamate + Glycine  (cytosol)
   Genes: WBM_RS00695 or WBM_RS03805

120. methionyl aminopeptidase
   H2O + ala-L-glu-L ⇌ L-Glutamate + L-Alanine  (cytosol)
   Genes: WBM_RS00695 or WBM_RS03805

121. 4-Hydroxy-L-glutamate:2-oxoglutarate aminotransferase, EC 2.6.1.23
   2-Oxoglutarate + 4-Hydroxy-L-glutamate ⇌ L-Glutamate + 4-Hydroxy-2-oxoglutarate  (cytosol)
   Genes: WBM_RS00010

122. rxn11174
   Pyruvate + L-Glutamate → 2-Oxoglutarate + D-Alanine  (cytosol)

123. menaquinone biosynthesis protein-related, EC 2.5.1.64, 4.1.1.71, 4.1.3.-
   2-Oxoglutarate + H+ + Isochorismate → CO2 + Pyruvate + SHCHC  (cytosol)

124. 2-Acetolactate pyruvate-lyase (carboxylating), EC 2.2.1.6
   Pyruvate + 2-Hydroxyethyl-ThPP → TPP + ALCTT  (cytosol)

125. methionyl aminopeptidase
   H2O + ala-L-Thr-L ⇌ L-Alanine + L-Threonine  (cytosol)
   Genes: WBM_RS00695 or WBM_RS03805

126. aminopeptidase, EC 3.4.13.18
   H2O + Ala-Gln ⇌ L-Alanine + L-Glutamine  (cytosol)
   Genes: WBM_RS00695 or WBM_RS03805

127. aminopeptidase, EC 3.4.13.18
   H2O + ala-L-asp-L ⇌ L-Alanine + L-Aspartate  (cytosol)
   Genes: WBM_RS00695 or WBM_RS03805

128. aminopeptidase, EC 3.4.13.18
   H2O + Ala-His ⇌ L-Alanine + L-Histidine  (cytosol)
   Genes: WBM_RS00695 or WBM_RS03805

129. methionyl aminopeptidase
   H2O + H+ + met-L-ala-L ⇌ L-Alanine + L-Methionine  (cytosol)
   Genes: WBM_RS00695 or WBM_RS03805

130. aminopeptidase, EC 3.4.13.18
   H2O + Gly-Met ⇌ Glycine + L-Methionine  (cytosol)
   Genes: WBM_RS00695 or WBM_RS03805

131. Gly-Leu aminopeptidase, EC 3.4.11.2
   H2O + Gly-Leu ⇌ Glycine + L-Leucine  (cytosol)
   Genes: WBM_RS00695 or WBM_RS03805

132. methionyl aminopeptidase
   H2O + gly-asn-L ⇌ Glycine + L-Asparagine  (cytosol)
   Genes: WBM_RS00695 or WBM_RS03805

133. Threonine dehydrogenase
   NADH + Acetate + Glycine + 2 H+ → H2O + NAD + L-Threonine  (cytosol)

134. Aspartate oxidase
   FAD + L-Aspartate → FADH2 + Iminoaspartate  (cytosol)

135. para-aminobenzoate synthetase component II
   L-Glutamine + Chorismate → Pyruvate + L-Glutamate + H+ + ABEE  (cytosol)

136. NAD kinase (dTTP), EC 2.7.1.23
   NAD + TTP ⇌ NADP + H+ + dTDP  (cytosol)
   Genes: WBM_RS02360

137. methionyl aminopeptidase
   H2O + gly-pro-L → Glycine + L-Proline  (cytosol)
   Genes: WBM_RS00695 or WBM_RS03805

138. NCAIR synthetase and NCAIR mutase
   ATP + H2CO3 + AIR → ADP + Phosphate + H+ + 5'-Phosphoribosyl-4-carboxy-5-aminoimidazole  (cytosol)
   Genes: WBM_RS02345 and WBM_RS00245

139. 14-methyl-trans-pentadec-2-enoyl-ACP:NAD+ oxidoreductase (A-specific), EC 1.3.1.0
   NADH + H+ + 14-methyl-trans-pentadec-2-enoyl-ACP → NAD + 14-methyl-pentadecanoyl-ACP  (cytosol)
   Genes: WBM_RS02790

140. Acetyl-CoA:carbon-dioxide ligase (ADP-forming), EC 6.4.1.2
   Acetyl-CoA + Carboxybiotin-carboxyl-carrier protein → Malonyl-CoA + Holo-[carboxylase]  (cytosol)
   Genes: WBM_RS03520

141. 10-methyl-trans-undec-2-enoyl-ACP:NAD+ oxidoreductase (A-specific), EC 1.3.1.0
   NADH + H+ + 10-methyl-trans-undec-2-enoyl-ACP → NAD + 10-methyl-undecanoyl-ACP  (cytosol)
   Genes: WBM_RS02790

142. 10-methyl-undecanoyl-ACP:malonyl-[acyl-carrier-protein] C-acyltransferase (decarboxylating), EC 2.3.1.0
   Malonyl-acyl-carrierprotein- + 10-methyl-undecanoyl-ACP → CO2 + ACP + 12-methyl-3-oxo-tridecanoyl-ACP  (cytosol)
   Genes: WBM_RS03710 and WBM_RS04540

143. 12-methyl-3-oxo-tridecanoyl-ACP:NADP+ oxidoreductase, EC 1.1.1.0
   NADPH + H+ + 12-methyl-3-oxo-tridecanoyl-ACP ⇌ NADP + 12-methyl-3-hydroxy-tridecanoyl-ACP  (cytosol)
   Genes: WBM_RS01845

144. 6-methyl-trans-hept-2-enoyl-ACP:NAD+ oxidoreductase (A-specific), EC 1.3.1.0
   NADH + H+ + 6-methyl-trans-hept-2-enoyl-ACP → NAD + 6-methyl-heptanoyl-ACP  (cytosol)
   Genes: WBM_RS02790

145. 6-methyl-heptanoyl-ACP:malonyl-[acyl-carrier-protein] C-acyltransferase (decarboxylating), EC 2.3.1.0
   Malonyl-acyl-carrierprotein- + 6-methyl-heptanoyl-ACP → CO2 + ACP + 8-methyl-3-oxo-nonanoyl-ACP  (cytosol)
   Genes: WBM_RS03710 and WBM_RS04540

146. 8-methyl-3-oxo-nonanoyl-ACP:NADP+ oxidoreductase, EC 1.1.1.0
   NADPH + H+ + 8-methyl-3-oxo-nonanoyl-ACP ⇌ NADP + 8-methyl-3-hydroxy-nonanoyl-ACP  (cytosol)
   Genes: WBM_RS01845

147. guanylate kinase (GMP:dATP)
   H+ + dATP + GMP ⇌ GDP + dADP  (cytosol)
   Genes: WBM_RS03470

148. RNA transcription
   → RNA transcription  (cytosol)
   Genes: WBM_RS05145 and WBM_RS00590 and WBM_RS00960 and WBM_RS03190 and WBM_RS02320 and WBM_RS01355 and WBM_RS01890

149. Ferrocytochrome-c:oxygen oxidoreductase, EC 1.7.2.1, 1.9.3.1
   O2 + 4 H+ + 4 Cytochrome c2+ ⇌ 2 H2O + 4 Cytochrome c3+  (cytosol)
   Genes: WBM_RS01835 or WBM_RS01830 or WBM_RS04250

150. aminopeptidase, EC 3.4.13.18
   H2O + Ala-Leu → L-Alanine + L-Leucine  (cytosol)
   Genes: WBM_RS00695 or WBM_RS03805

151. 2-octaprenyl-6-methoxyphenol hydroxylase
   O2 + 2-Octaprenyl-6-methoxyphenol → H2O + 2-Octaprenyl-6-methoxy-1,4-benzoquinone  (cytosol)
   Genes: WBM_RS00385

152. Protein biosynthesis
   → Protein biosynthesis  (cytosol)
   Genes: WBM_RS01155 and WBM_RS03900 and WBM_RS00075 and WBM_RS04020 and WBM_RS01990 and WBM_RS02940 and WBM_RS01915 and WBM_RS03910 and WBM_RS01360 and WBM_RS00905 and WBM_RS02755 and WBM_RS02460 and WBM_RS03440 and WBM_RS01980 and WBM_RS02000 and WBM_RS01930 and WBM_RS02975 and WBM_RS02145 and WBM_RS02965 and WBM_RS01920 and WBM_RS01985 and WBM_RS01975 and WBM_RS03965 and WBM_RS01885 and WBM_RS03435 and WBM_RS04140 and WBM_RS01225 and WBM_RS02740 and WBM_RS03960 and WBM_RS04270 and WBM_RS04940 and WBM_RS01790 and WBM_RS03080 and WBM_RS02030 and WBM_RS02800 and WBM_RS04300 and WBM_RS04670 and WBM_RS04275 and WBM_RS01970 and WBM_RS03720 and WBM_RS02970 and WBM_RS00505 and WBM_RS01995 and WBM_RS01965 and WBM_RS02025 and WBM_RS01925 and WBM_RS03650 and WBM_RS03970 and WBM_RS01960 and WBM_RS04810 and WBM_RS02185 and WBM_RS03905 and WBM_RS01940 and WBM_RS02695 and WBM_RS03160 and WBM_RS02010 and WBM_RS01950 and WBM_RS01900 and WBM_RS02180 and WBM_RS01955 and WBM_RS00115 and WBM_RS02365 and WBM_RS01455 and WBM_RS03815 and WBM_RS02135 and WBM_RS01935 and WBM_RS00610 and WBM_RS02005 and WBM_RS03145 and WBM_RS01945 and WBM_RS01895 and WBM_RS04515

153. 3-Oxooctodecanoyl-ACP:malonyl-[acyl-carrier-protein] C-acyltransferase (decarboxylating), EC 2.3.1.0
   hexadecanoyl-acp + Malonyl-acyl-carrierprotein- → CO2 + ACP + 3-Oxooctodecanoyl-ACP  (cytosol)
   Genes: WBM_RS03710 and WBM_RS04540

154. 3-Hydroxyoctodecanoyl-ACP:NADP+ oxidoreductase, EC 1.1.1.0
   NADPH + H+ + 3-Oxooctodecanoyl-ACP ⇌ NADP + 3-Hydroxyoctodecanoyl-ACP  (cytosol)
   Genes: WBM_RS01845

155. rxn04132
   H2O + 5-Hydroxyisourate → CO2 + H+ + (R)-Allantoin  (cytosol)

156. 4-methyl-trans-pent-2-enoyl-ACP:NAD+ oxidoreductase (A-specific), EC 1.3.1.0
   NADH + H+ + 4-methyl-trans-pent-2-enoyl-ACP → NAD + 4-methyl-pentanoyl-ACP  (cytosol)
   Genes: WBM_RS02790

157. 4-methyl-pentanoyl-ACP:malonyl-[acyl-carrier-protein] C-acyltransferase (decarboxylating), EC 2.3.1.0
   Malonyl-acyl-carrierprotein- + 4-methyl-pentanoyl-ACP → CO2 + ACP + 6-methyl-3-oxo-heptanoyl-ACP  (cytosol)
   Genes: WBM_RS03710 and WBM_RS04540

158. 6-methyl-3-oxo-heptanoyl-ACP:NADP+ oxidoreductase, EC 1.1.1.0
   NADPH + H+ + 6-methyl-3-oxo-heptanoyl-ACP ⇌ NADP + 6-methyl-3-hydroxy-heptanoyl-ACP  (cytosol)
   Genes: WBM_RS01845

159. 12-methyl-trans-tridec-2-enoyl-ACP:NAD+ oxidoreductase (A-specific), EC 1.3.1.0
   NADH + H+ + 12-methyl-trans-tridec-2-enoyl-ACP → NAD + 12-methyl-tridecanoyl-ACP  (cytosol)
   Genes: WBM_RS02790

160. 12-methyl-tridecanoyl-ACP:malonyl-[acyl-carrier-protein] C-acyltransferase (decarboxylating), EC 2.3.1.0
   Malonyl-acyl-carrierprotein- + 12-methyl-tridecanoyl-ACP → CO2 + ACP + 14-methyl-3-oxo-pentadecanoyl-ACP  (cytosol)
   Genes: WBM_RS03710 and WBM_RS04540

161. 14-methyl-3-oxo-pentadecanoyl-ACP:NADP+ oxidoreductase, EC 1.1.1.0
   NADPH + H+ + 14-methyl-3-oxo-pentadecanoyl-ACP ⇌ NADP + 14-methyl-3-hydroxy-pentadecanoyl-ACP  (cytosol)
   Genes: WBM_RS01845

162. glycerol-3-phosphate: acyl-coa acyltransferase (16:0), EC 2.3.1.15
   H+ + Glycerol-3-phosphate + Palmitoyl-CoA → CoA + 1-hexadecanoyl-sn-glycerol 3-phosphate  (cytosol)
   Genes: WBM_RS02520 and WBM_RS03715

163. palmitoyl-1-acylglycerol-3-phosphate O-acyltransferase, EC 2.3.1.51
   Palmitoyl-CoA + 1-hexadecanoyl-sn-glycerol 3-phosphate → CoA + 1,2-dihexadecanoyl-sn-glycerol 3-phosphate  (cytosol)
   Genes: WBM_RS04510

164. Dihydrolipoamide:NAD+ oxidoreductase, EC 1.8.1.4
   NAD + Dihydrolipoamide ⇌ NADH + H+ + Lipoamide  (cytosol)
   Genes: WBM_RS03345 or WBM_RS03355

165. 8-methyl-trans-non-2-enoyl-ACP:NAD+ oxidoreductase (A-specific), EC 1.3.1.0
   NADH + H+ + 8-methyl-trans-non-2-enoyl-ACP → NAD + 8-methyl-nonanoyl-ACP  (cytosol)
   Genes: WBM_RS02790

166. 8-methyl-nonanoyl-ACP:malonyl-[acyl-carrier-protein] C-acyltransferase (decarboxylating), EC 2.3.1.0
   Malonyl-acyl-carrierprotein- + 8-methyl-nonanoyl-ACP → CO2 + ACP + 10-methyl-3-oxo-undecanoyl-ACP  (cytosol)
   Genes: WBM_RS03710 and WBM_RS04540

167. 10-methyl-3-oxo-undecanoyl-ACP:NADP+ oxidoreductase, EC 1.1.1.0
   NADPH + H+ + 10-methyl-3-oxo-undecanoyl-ACP ⇌ NADP + 10-methyl-3-hydroxy-undecanoyl-ACP  (cytosol)
   Genes: WBM_RS01845

168. rxn04133
   H2O + 5-Hydroxyisourate → CO2 + H+ + Allantoin  (cytosol)

169. Cystathionine L-homocysteine-lyase (deaminating), EC 4.4.1.8
   H2O + Cystathionine → NH3 + Pyruvate + Homocysteine  (cytosol)
   Genes: WBM_RS02920

170. trans-Octodec-2-enoyl-ACP:NAD+ oxidoreductase (A-specific), EC 1.3.1.0
   NADH + H+ + trans-Octodec-2-enoyl-ACP → NAD + Octodecanoyl-ACP  (cytosol)
   Genes: WBM_RS02790

171. rxn12008, EC 2.5.1.-
   Isopentenyldiphosphate + all-trans-Heptaprenyl diphosphate → PPi + H+ + Farnesylfarnesylgeraniol  (cytosol)

172. acetyl-phosphate ammonia:thioredoxin disulfide oxidoreductase(glycine-forming), EC 1.21.4.2
   H2O + NH3 + Acetylphosphate + trdox → Phosphate + Glycine + H+ + trdrd  (cytosol)

173. stearoyl-cardiolipin synthase
   2 Phosphatidylglycerol dioctadecanoyl → Glycerol + Stearoylcardiolipin (B. subtilis)  (cytosol)

174. Adenosine 3',5'-bisphosphate 3'-phosphohydrolase, EC 3.1.3.7
   H2O + Adenosine 3-5-bisphosphate → Phosphate + AMP  (cytosol)

175. rxn12060
   2 S-Adenosyl-homocysteine + 2 H+ + Theophylline → 2 S-Adenosyl-L-methionine + XAN  (cytosol)

176. Spermidine synthase
   S-Adenosyl-L-methionine + Putrescine → CO2 + 5-Methylthioadenosine + Spermidine  (cytosol)

177. S-Adenosyl-L-methionine hydrolase, EC 3.3.1.2
   H+ + 5-Methylthioadenosine + L-Homoserine → H2O + S-Adenosyl-L-methionine  (cytosol)

178. D-glucose-6-phosphate aldose-ketose-isomerase, EC 5.3.1.9
   D-glucose-6-phosphate → D-fructose-6-phosphate  (cytosol)

179. coproporphyrinogen oxidase
   2 O2 + 2 H+ + CoproporphyrinogenIII → 2 CO2 + 2 H2O2 + ProtoporphyrinogenIX  (cytosol)

180. (S)-2-methylbutanoyl-CoA:oxygen 2,3-oxidoreductase, EC 1.3.99.2
   2 H2O + 2 Tiglyl-CoA → O2 + 2 2-Methylbutyryl-CoA  (cytosol)

181. rxn00050, EC 1.14.13.-
   2 Hydantoin-propionate → O2 + 2 H+ + 2 4-Imidazolone-5-propanoate  (cytosol)

182. 4-hydroxy-benzyl-alcohol dehydrogenase
   NAD + 4-Hydroxy-benzylalcohol → NADH + H+ + p-Hydroxybenzaldehyde  (cytosol)

183. (S)-2-Aceto-2-hydroxybutanoate pyruvate-lyase (carboxylating), EC 2.2.1.6
   2-Oxobutyrate + 2-Hydroxyethyl-ThPP → TPP + 2-Aceto-2-hydroxybutanoate  (cytosol)

184. L-serine:NAD+ oxidoreductase (deaminating), EC 1.4.1.7
   NADH + NH3 + H+ + Hydroxypyruvate → H2O + NAD + L-Serine  (cytosol)

Genes: WBM_RS02790, WBM_RS03215, WBM_RS02370, WBM_RS02960, WBM_RS03860, WBM_RS04675, WBM_RS00225, WBM_RS03285, WBM_RS01620, WBM_RS02410, WBM_RS01265, WBM_RS03780, WBM_RS02555, WBM_RS01140, WBM_RS04570, WBM_RS01045, WBM_RS02580, WBM_RS03710, WBM_RS04540, WBM_RS02535, WBM_RS03595, WBM_RS00695, WBM_RS03805, WBM_RS04095, WBM_RS02520, WBM_RS03715, WBM_RS04915, WBM_RS04510, WBM_RS01845, WBM_RS02360, WBM_RS02345, WBM_RS00245, WBM_RS03520, WBM_RS03470, WBM_RS02540, WBM_RS05145, WBM_RS00590, WBM_RS00960, WBM_RS03190, WBM_RS02320, WBM_RS01355, WBM_RS01890, WBM_RS01835, WBM_RS01830, WBM_RS04250, WBM_RS00385, WBM_RS01155, WBM_RS03900, WBM_RS00075, WBM_RS04020, WBM_RS01990, WBM_RS02940, WBM_RS01915, WBM_RS03910, WBM_RS01360, WBM_RS00905, WBM_RS02755, WBM_RS02460, WBM_RS03440, WBM_RS01980, WBM_RS02000, WBM_RS01930, WBM_RS02975, WBM_RS02145, WBM_RS02965, WBM_RS01920, WBM_RS01985, WBM_RS01975, WBM_RS03965, WBM_RS01885, WBM_RS03435, WBM_RS04140, WBM_RS01225, WBM_RS02740, WBM_RS03960, WBM_RS04270, WBM_RS04940, WBM_RS01790, WBM_RS03080, WBM_RS02030, WBM_RS02800, WBM_RS04300, WBM_RS04670, WBM_RS04275, WBM_RS01970, WBM_RS03720, WBM_RS02970, WBM_RS00505, WBM_RS01995, WBM_RS01965, WBM_RS02025, WBM_RS01925, WBM_RS03650, WBM_RS03970, WBM_RS01960, WBM_RS04810, WBM_RS02185, WBM_RS03905, WBM_RS01940, WBM_RS02695, WBM_RS03160, WBM_RS02010, WBM_RS01950, WBM_RS01900, WBM_RS02180, WBM_RS01955, WBM_RS00115, WBM_RS02365, WBM_RS01455, WBM_RS03815, WBM_RS02135, WBM_RS01935, WBM_RS00610, WBM_RS02005, WBM_RS03145, WBM_RS01945, WBM_RS01895, WBM_RS04515, WBM_RS00010, WBM_RS03345, WBM_RS03355, WBM_RS02920